Nitrogen metabolism in Bacteroides caccae
Subsystem of 47678.0 (lanl/friendlyNets), a genome-scale metabolic model of Bacteroides caccae. It holds 4 reactions and 3 genes.
The model file names no subsystems; reactions are grouped by the subsystem or pathway that their identifiers have in BiGG, VMH, KEGG or MetaCyc, so a group may be only a fragment of its pathway.

- H+ + H2CO3 <=> H2O + CO2 in the cytosol. carbonate hydro-lyase (carbon-dioxide-forming) (EC 4.2.1.1), encoded by QQT79349.1.
- H2O + NAD + NH3 <=> Hydroxylamine + NADH + 2 H+ in the cytosol. ammonia:NAD+ oxidoreductase (EC 1.7.1.10, 1.7.99.1), encoded by QQT76717.1.
- 6 Cytochrome c3+ + 2 H2O + NH3 <=> Nitrite + 6 Cytochrome c2+ + 8 H+ in the cytosol. ammonia:ferricytochrome-c oxidoreductase (EC 1.7.2.2), encoded by QQT79564.1.
- Carbamate + 2 H+ => CO2 + NH3 in the cytosol. carbamate hydro-lyase (EC 3.5.1.110, 4.2.1.104), no gene assigned.

Genes: QQT79349.1, QQT76717.1, QQT79564.1